One subsystem of Lactobacillus plantarum CMPG5300 (Tjmoutinho/Lactobacillus), a genome-scale metabolic model of Lactiplantibacillus plantarum CMPG5300: 4 reactions and 1 gene.
The model file names no subsystems; reactions are grouped by the subsystem or pathway that their identifiers have in BiGG, VMH, KEGG or MetaCyc, so a group may be only a fragment of its pathway.

- S-Adenosyl-L-methionine + Cycloartenol <=> S-Adenosyl-homocysteine + H+ + 24-Methylenecycloartanol in the cytosol. rxn07312 (EC 2.1.1.41), encoded by 1304889_._3_._peg_._1636.
- S-Adenosyl-L-methionine + Zymosterol <=> S-Adenosyl-homocysteine + H+ + Fecosterol in the cytosol. S-Adenosyl-L-methionine:zymosterol C-methyltransferase (EC 2.1.1.41), encoded by 1304889_._3_._peg_._1636.
- Lanosterol => Squalene 2,3-oxide in the cytosol. (S)-2,3-Epoxysqualene mutase (cyclizing, lanosterol-forming) (EC 5.4.99.7), no gene assigned.
- H2O + NADP + Squalene 2,3-oxide => NADPH + O2 + H+ + Supraene in the cytosol. squalene,NADPH:oxygen oxidoreductase (2,3-epoxidizing) (EC 1.14.13.132, 1.14.99.7), no gene assigned.

Subsystem: Steroid biosynthesis